One subsystem of Lactobacillus reuteri DSM 20016 (Tjmoutinho/Lactobacillus), a genome-scale metabolic model of Limosilactobacillus reuteri subsp. reuteri JCM 1112 = DSM 20016: 5 reactions and 4 genes.
The model file names no subsystems; reactions are grouped by the subsystem or pathway that their identifiers have in BiGG, VMH, KEGG or MetaCyc, so a group may be only a fragment of its pathway.

reaction | equation | compartment | EC | gene rule | PMID
2-phenylacetamide amidohydrolase | H2O + H+ + 2-Phenylacetamide <-> NH3 + PACT | cytosol | 3.5.1.4 | 557436_._4_._peg_._357 | -
acetaldehyde:NAD+ oxidoreductase (CoA-acetylating) | NAD + CoA + Acetaldehyde <-> NADH + Acetyl-CoA + H+ | cytosol | 1.2.1.10 | 557436_._4_._peg_._330 | -
2-Hydroxy-6-oxonona-2,4-diene-1,9-dioate succinylhydrolase | H2O + 2-Hydroxy-6-oxonona-2,4-diene-1,9-dioate -> Succinate + H+ + Oxopent-4-enoate | cytosol | 3.7.1.-, 3.7.1.14 | 557436_._4_._peg_._1733 | -
2-hydroxy-6-ketononotrienedioate hydrolase | H2O + 2-Hydroxy-6-ketononatrienedioate -> H+ + Fumarate + Oxopent-4-enoate | cytosol | 3.7.1.-, 3.7.1.14 | 557436_._4_._peg_._1733 | -
(S)-3-hydroxyacyl-CoA:NAD+ oxidoreductase | NAD + 4 H+ + (3S)-3-Hydroxyadipyl-CoA <-> NADH + 3-Oxoadipyl-CoA | cytosol | 1.1.1.157, 1.1.1.35 | 557436_._4_._peg_._108 or 557436_._4_._peg_._108 | -

Subsystem: Phenylalanine metabolism